Fatty Acid Metabolism in Limosilactobacillus reuteri
Subsystem of Lreu_LR18 (Lactobacillus_reuteri_MM41A_GEM), a genome-scale metabolic model of Limosilactobacillus reuteri. It holds 3 reactions and 1 gene.
The model file names no subsystems; reactions are grouped by the subsystem or pathway that their identifiers have in BiGG, VMH, KEGG or MetaCyc, so a group may be only a fragment of its pathway.

1. fatty-acyl-ACP hydrolase, EC 3.1.2.14
   H2O + Octadecanoyl-ACP (n-C18:0ACP) <-> Acyl carrier protein + H+ + octadecanoate (n-C18:0)  (cytosol)
   Genes: DKZ26_02940

2. fatty-acyl-ACP hydrolase, EC 3.1.2.14
   H2O + Cis Octadec 2 enoyl acyl carrier protein <-> Acyl carrier protein + H+ + octadecenoate (n-C18:1)  (cytosol)
   Genes: DKZ26_02940

3. fatty-acyl-ACP hydrolase
   H2O + Octadecynoyl-ACP (n-C18:2ACP) <-> Acyl carrier protein + H+ + octadecynoate (n-C18:2)  (cytosol)
   Genes: DKZ26_02940